Pathway: Fatty acid metabolism - Pieris brassicae (large cabbage white)
KEGG pathway pbx01212
Organism: Pieris brassicae (large cabbage white) (Eukaryotes > Animals > Insects > Lepidoptera)
Projected from a reference pathway through KEGG orthologs, so not all of it need apply to this organism.
Class: Pathway map

Fatty acid biosynthesis, elongation (module M00083, complete in this genome)
(1) Acetyl-[acyl-carrier protein] + Malonyl-[acyl-carrier protein] => Acetoacetyl-[acp]. Acetyl-[acyl-carrier protein] + Malonyl-[acyl-carrier protein] <=> Acetoacetyl-[acp] + CO2 + Acyl-carrier protein (R04355, EC 2.3.1.179, 2.3.1.85). Catalysed by fatty acid synthase, animal type: 123709303, FASN1 (123709609), FASN3 (123712767), 123712768, 123712770; 3-oxoacyl-[acyl-carrier-protein] synthase II: 123720887.
(2) Acetoacetyl-[acp] => (3R)-3-Hydroxybutanoyl-[acyl-carrier protein]. (3R)-3-Hydroxybutanoyl-[acyl-carrier protein] + NADP+ <=> Acetoacetyl-[acp] + NADPH + H+ (R04533, EC 2.3.1.85). Catalysed by fatty acid synthase, animal type: 123709303, FASN1, FASN3, 123712768, 123712770.
(3) (3R)-3-Hydroxybutanoyl-[acyl-carrier protein] => But-2-enoyl-[acyl-carrier protein]. (3R)-3-Hydroxybutanoyl-[acyl-carrier protein] <=> But-2-enoyl-[acyl-carrier protein] + H2O (R04428, EC 2.3.1.85). Catalysed by fatty acid synthase, animal type: 123709303, FASN1, FASN3, 123712768, 123712770.
(4) But-2-enoyl-[acyl-carrier protein] => Butyryl-[acp]. Butyryl-[acp] + NADP+ <=> But-2-enoyl-[acyl-carrier protein] + NADPH + H+ (R04430, EC 2.3.1.85, 1.3.1.-). Catalysed by fatty acid synthase, animal type: 123709303, FASN1, FASN3, 123712768, 123712770; mitochondrial enoyl-[acyl-carrier protein] reductase / trans-2-enoyl-CoA reductase: 123712863.
(5) Butyryl-[acp] + Malonyl-[acyl-carrier protein] => 3-Oxohexanoyl-[acp]. Butyryl-[acp] + Malonyl-[acyl-carrier protein] <=> 3-Oxohexanoyl-[acp] + CO2 + Acyl-carrier protein (R04952, EC 2.3.1.179, 2.3.1.85). Catalysed by fatty acid synthase, animal type: 123709303, FASN1, FASN3, 123712768, 123712770; 3-oxoacyl-[acyl-carrier-protein] synthase II: 123720887.
(6) 3-Oxohexanoyl-[acp] => (3R)-3-Hydroxyhexanoyl-[acyl-carrier protein]. (3R)-3-Hydroxyhexanoyl-[acyl-carrier protein] + NADP+ <=> 3-Oxohexanoyl-[acp] + NADPH + H+ (R04953, EC 2.3.1.85). Catalysed by fatty acid synthase, animal type: 123709303, FASN1, FASN3, 123712768, 123712770.
(7) (3R)-3-Hydroxyhexanoyl-[acyl-carrier protein] => trans-Hex-2-enoyl-[acp]. (3R)-3-Hydroxyhexanoyl-[acyl-carrier protein] <=> trans-Hex-2-enoyl-[acp] + H2O (R04954, EC 2.3.1.85). Catalysed by fatty acid synthase, animal type: 123709303, FASN1, FASN3, 123712768, 123712770.
(8) trans-Hex-2-enoyl-[acp] => Hexanoyl-[acp]. Hexanoyl-[acp] + NADP+ <=> trans-Hex-2-enoyl-[acp] + NADPH + H+ (R04956, EC 2.3.1.85, 1.3.1.-). Catalysed by fatty acid synthase, animal type: 123709303, FASN1, FASN3, 123712768, 123712770; mitochondrial enoyl-[acyl-carrier protein] reductase / trans-2-enoyl-CoA reductase: 123712863.
(9) Hexanoyl-[acp] + Malonyl-[acyl-carrier protein] => 3-Oxooctanoyl-[acp]. Hexanoyl-[acp] + Malonyl-[acyl-carrier protein] <=> 3-Oxooctanoyl-[acp] + CO2 + Acyl-carrier protein (R04957, EC 2.3.1.179, 2.3.1.85). Catalysed by fatty acid synthase, animal type: 123709303, FASN1, FASN3, 123712768, 123712770; 3-oxoacyl-[acyl-carrier-protein] synthase II: 123720887.
(10) 3-Oxooctanoyl-[acp] => (3R)-3-Hydroxyoctanoyl-[acyl-carrier protein]. (3R)-3-Hydroxyoctanoyl-[acyl-carrier protein] + NADP+ <=> 3-Oxooctanoyl-[acp] + NADPH + H+ (R04536, EC 2.3.1.85). Catalysed by fatty acid synthase, animal type: 123709303, FASN1, FASN3, 123712768, 123712770.
(11) (3R)-3-Hydroxyoctanoyl-[acyl-carrier protein] => trans-Oct-2-enoyl-[acp]. (3R)-3-Hydroxyoctanoyl-[acyl-carrier protein] <=> trans-Oct-2-enoyl-[acp] + H2O (R04537, EC 2.3.1.85). Catalysed by fatty acid synthase, animal type: 123709303, FASN1, FASN3, 123712768, 123712770.
(12) trans-Oct-2-enoyl-[acp] => Octanoyl-[acp]. Octanoyl-[acp] + NADP+ <=> trans-Oct-2-enoyl-[acp] + NADPH + H+ (R04959, EC 2.3.1.85, 1.3.1.-). Catalysed by fatty acid synthase, animal type: 123709303, FASN1, FASN3, 123712768, 123712770; mitochondrial enoyl-[acyl-carrier protein] reductase / trans-2-enoyl-CoA reductase: 123712863.
(13) Octanoyl-[acp] + Malonyl-[acyl-carrier protein] => 3-Oxodecanoyl-[acp]. Octanoyl-[acp] + Malonyl-[acyl-carrier protein] <=> 3-Oxodecanoyl-[acp] + CO2 + Acyl-carrier protein (R04960, EC 2.3.1.179, 2.3.1.85). Catalysed by fatty acid synthase, animal type: 123709303, FASN1, FASN3, 123712768, 123712770; 3-oxoacyl-[acyl-carrier-protein] synthase II: 123720887.
(14) 3-Oxodecanoyl-[acp] => (3R)-3-Hydroxydecanoyl-[acyl-carrier protein]. (3R)-3-Hydroxydecanoyl-[acyl-carrier protein] + NADP+ <=> 3-Oxodecanoyl-[acp] + NADPH (R04534, EC 2.3.1.85). Catalysed by fatty acid synthase, animal type: 123709303, FASN1, FASN3, 123712768, 123712770.
(15) (3R)-3-Hydroxydecanoyl-[acyl-carrier protein] => trans-Dec-2-enoyl-[acp]. (3R)-3-Hydroxydecanoyl-[acyl-carrier protein] <=> trans-Dec-2-enoyl-[acp] + H2O (R04535, EC 2.3.1.85). Catalysed by fatty acid synthase, animal type: 123709303, FASN1, FASN3, 123712768, 123712770.
(16) trans-Dec-2-enoyl-[acp] => Decanoyl-[acp]. Decanoyl-[acp] + NADP+ <=> trans-Dec-2-enoyl-[acp] + NADPH + H+ (R04962, EC 2.3.1.85, 1.3.1.-). Catalysed by fatty acid synthase, animal type: 123709303, FASN1, FASN3, 123712768, 123712770; mitochondrial enoyl-[acyl-carrier protein] reductase / trans-2-enoyl-CoA reductase: 123712863.
(17) Decanoyl-[acp] + Malonyl-[acyl-carrier protein] => 3-Oxododecanoyl-[acp]. Decanoyl-[acp] + Malonyl-[acyl-carrier protein] <=> 3-Oxododecanoyl-[acp] + CO2 + Acyl-carrier protein (R04963, EC 2.3.1.179, 2.3.1.85). Catalysed by fatty acid synthase, animal type: 123709303, FASN1, FASN3, 123712768, 123712770; 3-oxoacyl-[acyl-carrier-protein] synthase II: 123720887.
(18) 3-Oxododecanoyl-[acp] => (3R)-3-Hydroxydodecanoyl-[acyl-carrier protein]. (3R)-3-Hydroxydodecanoyl-[acyl-carrier protein] + NADP+ <=> 3-Oxododecanoyl-[acp] + NADPH + H+ (R04964, EC 2.3.1.85). Catalysed by fatty acid synthase, animal type: 123709303, FASN1, FASN3, 123712768, 123712770.
(19) (3R)-3-Hydroxydodecanoyl-[acyl-carrier protein] => trans-Dodec-2-enoyl-[acp]. (3R)-3-Hydroxydodecanoyl-[acyl-carrier protein] <=> trans-Dodec-2-enoyl-[acp] + H2O (R04965, EC 2.3.1.85). Catalysed by fatty acid synthase, animal type: 123709303, FASN1, FASN3, 123712768, 123712770.
(20) trans-Dodec-2-enoyl-[acp] => Dodecanoyl-[acyl-carrier protein]. Dodecanoyl-[acyl-carrier protein] + NADP+ <=> trans-Dodec-2-enoyl-[acp] + NADPH + H+ (R04725, EC 2.3.1.85, 1.3.1.-). Catalysed by fatty acid synthase, animal type: 123709303, FASN1, FASN3, 123712768, 123712770; mitochondrial enoyl-[acyl-carrier protein] reductase / trans-2-enoyl-CoA reductase: 123712863.
(21) Dodecanoyl-[acyl-carrier protein] + Malonyl-[acyl-carrier protein] => 3-Oxotetradecanoyl-[acp]. Dodecanoyl-[acyl-carrier protein] + Malonyl-[acyl-carrier protein] <=> 3-Oxotetradecanoyl-[acp] + CO2 + Acyl-carrier protein (R04726, EC 2.3.1.179, 2.3.1.85). Catalysed by fatty acid synthase, animal type: 123709303, FASN1, FASN3, 123712768, 123712770; 3-oxoacyl-[acyl-carrier-protein] synthase II: 123720887.
(22) 3-Oxotetradecanoyl-[acp] => (3R)-3-Hydroxytetradecanoyl-[acyl-carrier protein]. (3R)-3-Hydroxytetradecanoyl-[acyl-carrier protein] + NADP+ <=> 3-Oxotetradecanoyl-[acp] + NADPH + H+ (R04566, EC 2.3.1.85). Catalysed by fatty acid synthase, animal type: 123709303, FASN1, FASN3, 123712768, 123712770.
(23) (3R)-3-Hydroxytetradecanoyl-[acyl-carrier protein] => trans-Tetradec-2-enoyl-[acp]. (3R)-3-Hydroxytetradecanoyl-[acyl-carrier protein] <=> trans-Tetradec-2-enoyl-[acp] + H2O (R04568, EC 2.3.1.85). Catalysed by fatty acid synthase, animal type: 123709303, FASN1, FASN3, 123712768, 123712770.
(24) trans-Tetradec-2-enoyl-[acp] => Tetradecanoyl-[acp]. Tetradecanoyl-[acp] + NADP+ <=> trans-Tetradec-2-enoyl-[acp] + NADPH + H+ (R04967, EC 2.3.1.85, 1.3.1.-). Catalysed by fatty acid synthase, animal type: 123709303, FASN1, FASN3, 123712768, 123712770; mitochondrial enoyl-[acyl-carrier protein] reductase / trans-2-enoyl-CoA reductase: 123712863.
(25) Tetradecanoyl-[acp] + Malonyl-[acyl-carrier protein] => 3-Oxohexadecanoyl-[acp]. Tetradecanoyl-[acp] + Malonyl-[acyl-carrier protein] <=> 3-Oxohexadecanoyl-[acp] + CO2 + Acyl-carrier protein (R04968, EC 2.3.1.179, 2.3.1.85). Catalysed by fatty acid synthase, animal type: 123709303, FASN1, FASN3, 123712768, 123712770; 3-oxoacyl-[acyl-carrier-protein] synthase II: 123720887.
(26) 3-Oxohexadecanoyl-[acp] => (3R)-3-Hydroxypalmitoyl-[acyl-carrier protein]. (3R)-3-Hydroxypalmitoyl-[acyl-carrier protein] + NADP+ <=> 3-Oxohexadecanoyl-[acp] + NADPH + H+ (R04543, EC 2.3.1.85). Catalysed by fatty acid synthase, animal type: 123709303, FASN1, FASN3, 123712768, 123712770.
(27) (3R)-3-Hydroxypalmitoyl-[acyl-carrier protein] => trans-Hexadec-2-enoyl-[acp]. (3R)-3-Hydroxypalmitoyl-[acyl-carrier protein] <=> trans-Hexadec-2-enoyl-[acp] + H2O (R04544, EC 2.3.1.85). Catalysed by fatty acid synthase, animal type: 123709303, FASN1, FASN3, 123712768, 123712770.
(28) trans-Hexadec-2-enoyl-[acp] => Hexadecanoyl-[acp]. Hexadecanoyl-[acp] + NADP+ <=> trans-Hexadec-2-enoyl-[acp] + NADPH + H+ (R04970, EC 2.3.1.85, 1.3.1.-). Catalysed by fatty acid synthase, animal type: 123709303, FASN1, FASN3, 123712768, 123712770; mitochondrial enoyl-[acyl-carrier protein] reductase / trans-2-enoyl-CoA reductase: 123712863.

beta-Oxidation (module M00087, complete in this genome)
(1) Palmitoyl-CoA => trans-Hexadec-2-enoyl-CoA. Palmitoyl-CoA + FAD <=> trans-Hexadec-2-enoyl-CoA + FADH2 (R01279, EC 1.3.3.6, 1.3.8.7, 1.3.8.9). Catalysed by acyl-CoA oxidase: ACOX1 (123714067), 123714331, 123714374, 123714602, 123720434, Acox3 (123720544); acyl-CoA dehydrogenase: Mcad (123718442); very long chain acyl-CoA dehydrogenase: Acadvl (123714584).
(2) trans-Hexadec-2-enoyl-CoA <=> (S)-3-Hydroxyhexadecanoyl-CoA. (S)-3-Hydroxyhexadecanoyl-CoA <=> trans-Hexadec-2-enoyl-CoA + H2O (R04738, EC 4.2.1.17). Catalysed by enoyl-CoA hydratase: Echs1 (123712590); enoyl-CoA hydratase / long-chain 3-hydroxyacyl-CoA dehydrogenase: Mtpalpha (123711906).
(3) (S)-3-Hydroxyhexadecanoyl-CoA <=> 3-Oxopalmitoyl-CoA. (S)-3-Hydroxyhexadecanoyl-CoA + NAD+ <=> 3-Oxopalmitoyl-CoA + NADH + H+ (R04737, EC 1.1.1.211, 1.1.1.35). Catalysed by 3-hydroxyacyl-CoA dehydrogenase: 123713118, 3HCD (123713618); enoyl-CoA hydratase / long-chain 3-hydroxyacyl-CoA dehydrogenase: Mtpalpha.
(4) 3-Oxopalmitoyl-CoA <=> Tetradecanoyl-CoA + Acetyl-CoA. Tetradecanoyl-CoA + Acetyl-CoA <=> CoA + 3-Oxopalmitoyl-CoA (R03991, EC 2.3.1.16). Catalysed by acetyl-CoA acyltransferase 2: 123714932, yip2 (123714933), 123715610; acetyl-CoA acyltransferase: Mtpbeta (123707793).
(5) Tetradecanoyl-CoA => trans-Tetradec-2-enoyl-CoA. Tetradecanoyl-CoA + FAD <=> trans-Tetradec-2-enoyl-CoA + FADH2 (R03990, EC 1.3.3.6, 1.3.8.7, 1.3.8.9). Catalysed by acyl-CoA oxidase: ACOX1, 123714331, 123714374, 123714602, 123720434, Acox3; acyl-CoA dehydrogenase: Mcad; very long chain acyl-CoA dehydrogenase: Acadvl.
(6) trans-Tetradec-2-enoyl-CoA <=> (S)-3-Hydroxytetradecanoyl-CoA. (S)-3-Hydroxytetradecanoyl-CoA <=> trans-Tetradec-2-enoyl-CoA + H2O (R04740, EC 4.2.1.17). Catalysed by enoyl-CoA hydratase: Echs1; enoyl-CoA hydratase / long-chain 3-hydroxyacyl-CoA dehydrogenase: Mtpalpha.
(7) (S)-3-Hydroxytetradecanoyl-CoA <=> 3-Oxotetradecanoyl-CoA. (S)-3-Hydroxytetradecanoyl-CoA + NAD+ <=> 3-Oxotetradecanoyl-CoA + NADH (R04739, EC 1.1.1.211, 1.1.1.35). Catalysed by 3-hydroxyacyl-CoA dehydrogenase: 123713118, 3HCD; enoyl-CoA hydratase / long-chain 3-hydroxyacyl-CoA dehydrogenase: Mtpalpha.
(8) 3-Oxotetradecanoyl-CoA <=> Lauroyl-CoA + Acetyl-CoA. Lauroyl-CoA + Acetyl-CoA <=> CoA + 3-Oxotetradecanoyl-CoA (R03858, EC 2.3.1.16). Catalysed by acetyl-CoA acyltransferase 2: 123714932, yip2, 123715610; acetyl-CoA acyltransferase: Mtpbeta.
(9) Lauroyl-CoA => 2-trans-Dodecenoyl-CoA. Lauroyl-CoA + FAD <=> 2-trans-Dodecenoyl-CoA + FADH2 (R03857, EC 1.3.3.6, 1.3.8.7). Catalysed by acyl-CoA oxidase: ACOX1, 123714331, 123714374, 123714602, 123720434, Acox3; acyl-CoA dehydrogenase: Mcad.
(10) 2-trans-Dodecenoyl-CoA <=> (S)-3-Hydroxydodecanoyl-CoA. (S)-3-Hydroxydodecanoyl-CoA <=> 2-trans-Dodecenoyl-CoA + H2O (R04170, EC 4.2.1.17). Catalysed by enoyl-CoA hydratase: Echs1; enoyl-CoA hydratase / long-chain 3-hydroxyacyl-CoA dehydrogenase: Mtpalpha.
(11) (S)-3-Hydroxydodecanoyl-CoA <=> 3-Oxododecanoyl-CoA. (S)-3-Hydroxydodecanoyl-CoA + NAD+ <=> 3-Oxododecanoyl-CoA + NADH + H+ (R04741, EC 1.1.1.211, 1.1.1.35). Catalysed by 3-hydroxyacyl-CoA dehydrogenase: 123713118, 3HCD; enoyl-CoA hydratase / long-chain 3-hydroxyacyl-CoA dehydrogenase: Mtpalpha.
(12) 3-Oxododecanoyl-CoA <=> Decanoyl-CoA + Acetyl-CoA. Decanoyl-CoA + Acetyl-CoA <=> CoA + 3-Oxododecanoyl-CoA (R04742, EC 2.3.1.16). Catalysed by acetyl-CoA acyltransferase 2: 123714932, yip2, 123715610; acetyl-CoA acyltransferase: Mtpbeta.
(13) Decanoyl-CoA => trans-Dec-2-enoyl-CoA. Decanoyl-CoA + FAD <=> trans-Dec-2-enoyl-CoA + FADH2 (R04754, EC 1.3.3.6, 1.3.8.7). Catalysed by acyl-CoA oxidase: ACOX1, 123714331, 123714374, 123714602, 123720434, Acox3; acyl-CoA dehydrogenase: Mcad.
(14) trans-Dec-2-enoyl-CoA <=> (S)-Hydroxydecanoyl-CoA. (S)-Hydroxydecanoyl-CoA <=> trans-Dec-2-enoyl-CoA + H2O (R04744, EC 4.2.1.17). Catalysed by enoyl-CoA hydratase: Echs1; enoyl-CoA hydratase / long-chain 3-hydroxyacyl-CoA dehydrogenase: Mtpalpha.
(15) (S)-Hydroxydecanoyl-CoA <=> 3-Oxodecanoyl-CoA. (S)-Hydroxydecanoyl-CoA + NAD+ <=> 3-Oxodecanoyl-CoA + NADH + H+ (R04743, EC 1.1.1.211, 1.1.1.35). Catalysed by 3-hydroxyacyl-CoA dehydrogenase: 123713118, 3HCD; enoyl-CoA hydratase / long-chain 3-hydroxyacyl-CoA dehydrogenase: Mtpalpha.
(16) 3-Oxodecanoyl-CoA <=> Octanoyl-CoA + Acetyl-CoA. Octanoyl-CoA + Acetyl-CoA <=> CoA + 3-Oxodecanoyl-CoA (R03778, EC 2.3.1.16). Catalysed by acetyl-CoA acyltransferase 2: 123714932, yip2, 123715610; acetyl-CoA acyltransferase: Mtpbeta.
(17) Octanoyl-CoA => trans-Oct-2-enoyl-CoA. Octanoyl-CoA + FAD <=> trans-Oct-2-enoyl-CoA + FADH2 (R03777, EC 1.3.3.6, 1.3.8.7). Catalysed by acyl-CoA oxidase: ACOX1, 123714331, 123714374, 123714602, 123720434, Acox3; acyl-CoA dehydrogenase: Mcad.
(18) trans-Oct-2-enoyl-CoA <=> (S)-3-Hydroxyoctanoyl-CoA. (S)-3-Hydroxyoctanoyl-CoA <=> trans-Oct-2-enoyl-CoA + H2O (R04746, EC 4.2.1.17). Catalysed by enoyl-CoA hydratase: Echs1; enoyl-CoA hydratase / long-chain 3-hydroxyacyl-CoA dehydrogenase: Mtpalpha.
(19) (S)-3-Hydroxyoctanoyl-CoA <=> 3-Oxooctanoyl-CoA. (S)-3-Hydroxyoctanoyl-CoA + NAD+ <=> 3-Oxooctanoyl-CoA + NADH + H+ (R04745, EC 1.1.1.211, 1.1.1.35). Catalysed by 3-hydroxyacyl-CoA dehydrogenase: 123713118, 3HCD; enoyl-CoA hydratase / long-chain 3-hydroxyacyl-CoA dehydrogenase: Mtpalpha.
(20) 3-Oxooctanoyl-CoA <=> Hexanoyl-CoA + Acetyl-CoA. Hexanoyl-CoA + Acetyl-CoA <=> CoA + 3-Oxooctanoyl-CoA (R04747, EC 2.3.1.16). Catalysed by acetyl-CoA acyltransferase 2: 123714932, yip2, 123715610; acetyl-CoA acyltransferase: Mtpbeta.
(21) Hexanoyl-CoA => trans-Hex-2-enoyl-CoA. Hexanoyl-CoA + FAD <=> trans-Hex-2-enoyl-CoA + FADH2 (R04751, EC 1.3.3.6, 1.3.8.1, 1.3.8.5, 1.3.8.7). Catalysed by acyl-CoA oxidase: ACOX1, 123714331, 123714374, 123714602, 123720434, Acox3; butyryl-CoA dehydrogenase: Arc42 (123709679); acyl-CoA dehydrogenase: Mcad; short-chain 2-methylacyl-CoA dehydrogenase: Acade (123719968).
(22) trans-Hex-2-enoyl-CoA <=> (S)-Hydroxyhexanoyl-CoA. (S)-Hydroxyhexanoyl-CoA <=> trans-Hex-2-enoyl-CoA + H2O (R04749, EC 4.2.1.17). Catalysed by enoyl-CoA hydratase: Echs1; enoyl-CoA hydratase / long-chain 3-hydroxyacyl-CoA dehydrogenase: Mtpalpha.
(23) (S)-Hydroxyhexanoyl-CoA <=> 3-Oxohexanoyl-CoA. (S)-Hydroxyhexanoyl-CoA + NAD+ <=> 3-Oxohexanoyl-CoA + NADH + H+ (R04748, EC 1.1.1.211, 1.1.1.35). Catalysed by 3-hydroxyacyl-CoA dehydrogenase: 123713118, 3HCD; enoyl-CoA hydratase / long-chain 3-hydroxyacyl-CoA dehydrogenase: Mtpalpha.
(24) 3-Oxohexanoyl-CoA <=> Butanoyl-CoA + Acetyl-CoA. Acetyl-CoA + Butanoyl-CoA <=> CoA + 3-Oxohexanoyl-CoA (R01177, EC 2.3.1.16, 2.3.1.9). Catalysed by acetyl-CoA C-acetyltransferase: 123710501, Acat1 (123713410); acetyl-CoA acyltransferase 2: 123714932, yip2, 123715610; acetyl-CoA acyltransferase: Mtpbeta.
(25) Butanoyl-CoA <=> Crotonoyl-CoA. Butanoyl-CoA + FAD <=> FADH2 + Crotonoyl-CoA (R01175, EC 1.3.3.6, 1.3.8.1, 1.3.8.7). Catalysed by acyl-CoA oxidase: ACOX1, 123714331, 123714374, 123714602, 123720434, Acox3; butyryl-CoA dehydrogenase: Arc42; acyl-CoA dehydrogenase: Mcad; short-chain 2-methylacyl-CoA dehydrogenase: Acade.
(26) Crotonoyl-CoA <=> (S)-3-Hydroxybutanoyl-CoA. (S)-3-Hydroxybutanoyl-CoA <=> Crotonoyl-CoA + H2O (R03026, EC 4.2.1.17). Catalysed by enoyl-CoA hydratase: Echs1; enoyl-CoA hydratase / long-chain 3-hydroxyacyl-CoA dehydrogenase: Mtpalpha.
(27) (S)-3-Hydroxybutanoyl-CoA <=> Acetoacetyl-CoA. (S)-3-Hydroxybutanoyl-CoA + NAD+ <=> Acetoacetyl-CoA + NADH + H+ (R01975, EC 1.1.1.35). Catalysed by 3-hydroxyacyl-CoA dehydrogenase: 123713118, 3HCD.
(28) Acetoacetyl-CoA <=> Acetyl-CoA. 2 Acetyl-CoA <=> CoA + Acetoacetyl-CoA (R00238, EC 2.3.1.16, 2.3.1.9). Catalysed by acetyl-CoA C-acetyltransferase: 123710501, Acat1; acetyl-CoA acyltransferase 2: 123714932, yip2, 123715610; acetyl-CoA acyltransferase: Mtpbeta.

Fatty acid elongation in mitochondria (module M00085, complete in this genome)
(1) Acyl-CoA + Acetyl-CoA => 3-Oxoacyl-CoA. Acyl-CoA + Acetyl-CoA <=> CoA + 3-Oxoacyl-CoA (R00391, EC 2.3.1.16). Catalysed by acetyl-CoA acyltransferase 2: 123714932, yip2, 123715610; acetyl-CoA acyltransferase: Mtpbeta.
(2) 3-Oxoacyl-CoA => (3S)-3-Hydroxyacyl-CoA. (3S)-3-Hydroxyacyl-CoA + NAD+ <=> 3-Oxoacyl-CoA + NADH + H+ (R01778, EC 1.1.1.211, 1.1.1.35). Catalysed by 3-hydroxyacyl-CoA dehydrogenase: 123713118, 3HCD; enoyl-CoA hydratase / long-chain 3-hydroxyacyl-CoA dehydrogenase: Mtpalpha.
(3) (3S)-3-Hydroxyacyl-CoA => trans-2,3-Dehydroacyl-CoA. (3S)-3-Hydroxyacyl-CoA <=> trans-2,3-Dehydroacyl-CoA + H2O (R02685, EC 4.2.1.17). Catalysed by enoyl-CoA hydratase: Echs1; enoyl-CoA hydratase / long-chain 3-hydroxyacyl-CoA dehydrogenase: Mtpalpha.
(4) trans-2,3-Dehydroacyl-CoA => Acyl-CoA. Acyl-CoA + NADP+ <=> trans-2,3-Dehydroacyl-CoA + NADPH + H+ (R07162, EC 1.3.1.38). Catalysed by mitochondrial enoyl-[acyl-carrier protein] reductase / trans-2-enoyl-CoA reductase: 123712863.
(5) From the substrate of step 1: Butanoyl-CoA + Acetyl-CoA <=> 3-Oxohexanoyl-CoA. Reaction R01177 (123710501, Acat1, 123714932, yip2, 123715610, Mtpbeta), as in step 24 of module M00087.
(6) 3-Oxohexanoyl-CoA <=> (S)-Hydroxyhexanoyl-CoA. Reaction R04748 (123713118, 3HCD, Mtpalpha), as in step 23 of module M00087.
(7) (S)-Hydroxyhexanoyl-CoA <=> trans-Hex-2-enoyl-CoA. Reaction R04749 (Echs1, Mtpalpha), as in step 22 of module M00087.
(8) trans-Hex-2-enoyl-CoA => Hexanoyl-CoA. trans-Hex-2-enoyl-CoA + NADPH + H+ <=> Hexanoyl-CoA + NADP+ (R06985, EC 1.3.1.38). Catalysed by mitochondrial enoyl-[acyl-carrier protein] reductase / trans-2-enoyl-CoA reductase: 123712863.
(9) Hexanoyl-CoA + Acetyl-CoA <=> 3-Oxooctanoyl-CoA. Reaction R04747 (123714932, yip2, 123715610, Mtpbeta), as in step 20 of module M00087.
(10) 3-Oxooctanoyl-CoA <=> (S)-3-Hydroxyoctanoyl-CoA. Reaction R04745 (123713118, 3HCD, Mtpalpha), as in step 19 of module M00087.
(11) (S)-3-Hydroxyoctanoyl-CoA <=> trans-Oct-2-enoyl-CoA. Reaction R04746 (Echs1, Mtpalpha), as in step 18 of module M00087.
(12) trans-Oct-2-enoyl-CoA => Octanoyl-CoA. Octanoyl-CoA + NADP+ <=> trans-Oct-2-enoyl-CoA + NADPH + H+ (R03776, EC 1.3.1.38). Catalysed by mitochondrial enoyl-[acyl-carrier protein] reductase / trans-2-enoyl-CoA reductase: 123712863.
(13) Octanoyl-CoA + Acetyl-CoA <=> 3-Oxodecanoyl-CoA. Reaction R03778 (123714932, yip2, 123715610, Mtpbeta), as in step 16 of module M00087.
(14) 3-Oxodecanoyl-CoA <=> (S)-Hydroxydecanoyl-CoA. Reaction R04743 (123713118, 3HCD, Mtpalpha), as in step 15 of module M00087.
(15) (S)-Hydroxydecanoyl-CoA <=> trans-Dec-2-enoyl-CoA. Reaction R04744 (Echs1, Mtpalpha), as in step 14 of module M00087.
(16) trans-Dec-2-enoyl-CoA => Decanoyl-CoA. Decanoyl-CoA + NADP+ <=> trans-Dec-2-enoyl-CoA + NADPH + H+ (R04753, EC 1.3.1.38). Catalysed by mitochondrial enoyl-[acyl-carrier protein] reductase / trans-2-enoyl-CoA reductase: 123712863.
(17) Decanoyl-CoA + Acetyl-CoA <=> 3-Oxododecanoyl-CoA. Reaction R04742 (123714932, yip2, 123715610, Mtpbeta), as in step 12 of module M00087.
(18) 3-Oxododecanoyl-CoA <=> (S)-3-Hydroxydodecanoyl-CoA. Reaction R04741 (123713118, 3HCD, Mtpalpha), as in step 11 of module M00087.
(19) (S)-3-Hydroxydodecanoyl-CoA <=> 2-trans-Dodecenoyl-CoA. Reaction R04170 (Echs1, Mtpalpha), as in step 10 of module M00087.
(20) 2-trans-Dodecenoyl-CoA => Lauroyl-CoA. Lauroyl-CoA + NADP+ <=> 2-trans-Dodecenoyl-CoA + NADPH + H+ (R03856, EC 1.3.1.38). Catalysed by mitochondrial enoyl-[acyl-carrier protein] reductase / trans-2-enoyl-CoA reductase: 123712863.
(21) Lauroyl-CoA + Acetyl-CoA <=> 3-Oxotetradecanoyl-CoA. Reaction R03858 (123714932, yip2, 123715610, Mtpbeta), as in step 8 of module M00087.
(22) 3-Oxotetradecanoyl-CoA <=> (S)-3-Hydroxytetradecanoyl-CoA. Reaction R04739 (123713118, 3HCD, Mtpalpha), as in step 7 of module M00087.
(23) (S)-3-Hydroxytetradecanoyl-CoA <=> trans-Tetradec-2-enoyl-CoA. Reaction R04740 (Echs1, Mtpalpha), as in step 6 of module M00087.
(24) trans-Tetradec-2-enoyl-CoA => Tetradecanoyl-CoA. Tetradecanoyl-CoA + NADP+ <=> trans-Tetradec-2-enoyl-CoA + NADPH + H+ (R03989, EC 1.3.1.38). Catalysed by mitochondrial enoyl-[acyl-carrier protein] reductase / trans-2-enoyl-CoA reductase: 123712863.
(25) Tetradecanoyl-CoA + Acetyl-CoA <=> 3-Oxopalmitoyl-CoA. Reaction R03991 (123714932, yip2, 123715610, Mtpbeta), as in step 4 of module M00087.
(26) 3-Oxopalmitoyl-CoA <=> (S)-3-Hydroxyhexadecanoyl-CoA. Reaction R04737 (123713118, 3HCD, Mtpalpha), as in step 3 of module M00087.
(27) (S)-3-Hydroxyhexadecanoyl-CoA <=> trans-Hexadec-2-enoyl-CoA. Reaction R04738 (Echs1, Mtpalpha), as in step 2 of module M00087.
(28) trans-Hexadec-2-enoyl-CoA => Palmitoyl-CoA. Palmitoyl-CoA + NADP+ <=> trans-Hexadec-2-enoyl-CoA + NADPH + H+ (R01278, EC 1.3.1.38). Catalysed by mitochondrial enoyl-[acyl-carrier protein] reductase / trans-2-enoyl-CoA reductase: 123712863.

beta-Oxidation, peroxisome, VLCFA (module M00861, complete in this genome)
(1) (6Z,9Z,12Z,15Z,18Z,21Z)-Tetracosahexaenoyl-CoA => (2E,6Z,9Z,12Z,15Z,18Z,21Z)-Tetracosaheptaenoyl-CoA. (6Z,9Z,12Z,15Z,18Z,21Z)-Tetracosahexaenoyl-CoA + Oxygen <=> (2E,6Z,9Z,12Z,15Z,18Z,21Z)-Tetracosaheptaenoyl-CoA + Hydrogen peroxide (R07934, EC 1.3.3.6). Catalysed by acyl-CoA oxidase: ACOX1, 123714331, 123714374, 123714602, 123720434, Acox3.
(2) (2E,6Z,9Z,12Z,15Z,18Z,21Z)-Tetracosaheptaenoyl-CoA => (3R,6Z,9Z,12Z,15Z,18Z,21Z)-3-Hydroxytetracosahexaenoyl-CoA. (3R,6Z,9Z,12Z,15Z,18Z,21Z)-3-Hydroxytetracosahexaenoyl-CoA <=> (2E,6Z,9Z,12Z,15Z,18Z,21Z)-Tetracosaheptaenoyl-CoA + H2O (R07935, EC 4.2.1.119). Catalysed by (3R)-3-hydroxyacyl-CoA dehydrogenase / 3a,7a,12a-trihydroxy-5b-cholest-24-enoyl-CoA hydratase / enoyl-CoA hydratase 2: 123713006.
(3) (3R,6Z,9Z,12Z,15Z,18Z,21Z)-3-Hydroxytetracosahexaenoyl-CoA => (6Z,9Z,12Z,15Z,18Z,21Z)-3-Oxotetracosahexaenoyl-CoA. (3R,6Z,9Z,12Z,15Z,18Z,21Z)-3-Hydroxytetracosahexaenoyl-CoA + NAD+ <=> (6Z,9Z,12Z,15Z,18Z,21Z)-3-Oxotetracosahexaenoyl-CoA + NADH + H+ (R07936, EC 1.1.1.-). Catalysed by (3R)-3-hydroxyacyl-CoA dehydrogenase / 3a,7a,12a-trihydroxy-5b-cholest-24-enoyl-CoA hydratase / enoyl-CoA hydratase 2: 123713006.
(4) (6Z,9Z,12Z,15Z,18Z,21Z)-3-Oxotetracosahexaenoyl-CoA => (4Z,7Z,10Z,13Z,16Z,19Z)-Docosahexaenoyl-CoA. (4Z,7Z,10Z,13Z,16Z,19Z)-Docosahexaenoyl-CoA + Acetyl-CoA <=> CoA + (6Z,9Z,12Z,15Z,18Z,21Z)-3-Oxotetracosahexaenoyl-CoA (R07937, EC 2.3.1.176). Catalysed by sterol carrier protein 2: ScpX (123713474).
(5) New starting compound: (6Z,9Z,12Z,15Z,18Z)-Tetracosapentaenoyl-CoA => (2E,6Z,9Z,12Z,15Z,18Z)-Tetracosahexaenoyl-CoA. (6Z,9Z,12Z,15Z,18Z)-Tetracosapentaenoyl-CoA + Oxygen <=> (2E,6Z,9Z,12Z,15Z,18Z)-Tetracosahexaenoyl-CoA + Hydrogen peroxide (R07950, EC 1.3.3.6). Catalysed by acyl-CoA oxidase: ACOX1, 123714331, 123714374, 123714602, 123720434, Acox3.
(6) (2E,6Z,9Z,12Z,15Z,18Z)-Tetracosahexaenoyl-CoA => (3R,6Z,9Z,12Z,15Z,18Z)-3-Hydroxytetracosapentaenoyl-CoA. (3R,6Z,9Z,12Z,15Z,18Z)-3-Hydroxytetracosapentaenoyl-CoA <=> (2E,6Z,9Z,12Z,15Z,18Z)-Tetracosahexaenoyl-CoA + H2O (R07951, EC 4.2.1.119). Catalysed by (3R)-3-hydroxyacyl-CoA dehydrogenase / 3a,7a,12a-trihydroxy-5b-cholest-24-enoyl-CoA hydratase / enoyl-CoA hydratase 2: 123713006.
(7) (3R,6Z,9Z,12Z,15Z,18Z)-3-Hydroxytetracosapentaenoyl-CoA => (6Z,9Z,12Z,15Z,18Z)-3-Oxotetracosapentaenoyl-CoA. (3R,6Z,9Z,12Z,15Z,18Z)-3-Hydroxytetracosapentaenoyl-CoA + NAD+ <=> (6Z,9Z,12Z,15Z,18Z)-3-Oxotetracosapentaenoyl-CoA + NADH + H+ (R07952, EC 1.1.1.-). Catalysed by (3R)-3-hydroxyacyl-CoA dehydrogenase / 3a,7a,12a-trihydroxy-5b-cholest-24-enoyl-CoA hydratase / enoyl-CoA hydratase 2: 123713006.
(8) (6Z,9Z,12Z,15Z,18Z)-3-Oxotetracosapentaenoyl-CoA => (4Z,7Z,10Z,13Z,16Z)-Docosapentaenoyl-CoA. (4Z,7Z,10Z,13Z,16Z)-Docosapentaenoyl-CoA + Acetyl-CoA <=> CoA + (6Z,9Z,12Z,15Z,18Z)-3-Oxotetracosapentaenoyl-CoA (R07953, EC 2.3.1.176). Catalysed by sterol carrier protein 2: ScpX.

Fatty acid biosynthesis, initiation (module M00082, complete in this genome)
(1) Acetyl-CoA => Malonyl-CoA. ATP + Acetyl-CoA + HCO3- <=> ADP + Orthophosphate + Malonyl-CoA (R00742, EC 6.4.1.2). Catalysed by acetyl-CoA carboxylase / biotin carboxylase 1: ACC (123717506).
(2) Malonyl-CoA => Malonyl-[acyl-carrier protein]. Malonyl-CoA + Acyl-carrier protein <=> CoA + Malonyl-[acyl-carrier protein] (R01626, EC 2.3.1.39, 2.3.1.85). Catalysed by [acyl-carrier-protein] S-malonyltransferase: beg (123714585); fatty acid synthase, animal type: 123709303, FASN1, FASN3, 123712768, 123712770.
(3) From the substrate of step 1: Acetyl-CoA => Acetyl-[acyl-carrier protein]. Acetyl-CoA + Acyl-carrier protein <=> CoA + Acetyl-[acyl-carrier protein] (R01624, EC 2.3.1.85). Catalysed by fatty acid synthase, animal type: 123709303, FASN1, FASN3, 123712768, 123712770.
(4) Acetyl-[acyl-carrier protein] + Malonyl-[acyl-carrier protein] => Acetoacetyl-[acp]. Reaction R04355 (123709303, FASN1, FASN3, 123712768, 123712770, 123720887), as in step 1 of module M00083.

Further reactions
* Hexadecanoic acid => Palmitoyl-CoA. ATP + Hexadecanoic acid + CoA <=> AMP + Palmitoyl-CoA + Diphosphate (R01280, EC 6.2.1.3). Catalysed by long-chain-fatty-acid---CoA ligase: Acsl (123707696), 123712961; long-chain-fatty-acid---CoA ligase: 123716320.
* Hexadecanoyl-[acp] => Hexadecanoic acid. Hexadecanoyl-[acp] + H2O <=> Acyl-carrier protein + Hexadecanoic acid (R01706, EC 2.3.1.85). Catalysed by fatty acid synthase, animal type: 123709303, FASN1, FASN3, 123712768, 123712770.
* Hexadecanoyl-[acp] => 3-Oxostearoyl-[acp]. Hexadecanoyl-[acp] + Malonyl-[acyl-carrier protein] <=> 3-Oxostearoyl-[acp] + Acyl-carrier protein + CO2 (R07762, EC 2.3.1.179, 2.3.1.199). Catalysed by 3-oxoacyl-[acyl-carrier-protein] synthase II: 123720887; elongation of very long chain fatty acids protein 6: Baldspot (123713975).
* Palmitoyl-CoA => Hexadecanoic acid. Palmitoyl-CoA + H2O <=> CoA + Hexadecanoic acid (R01274, EC 3.1.2.22). Catalysed by palmitoyl-protein thioesterase: Ppt2 (123708821), Ppt1 (123712477).
* Palmitoyl-CoA => 3-Oxostearoyl-CoA. Malonyl-CoA + Palmitoyl-CoA <=> 3-Oxostearoyl-CoA + CoA + CO2 (R07758, EC 2.3.1.199). Catalysed by elongation of very long chain fatty acids protein 6: Baldspot.
* 3-Oxostearoyl-CoA => 3-Hydroxyoctadecanoyl-CoA. 3-Oxostearoyl-CoA + NADPH + H+ <=> 3-Hydroxyoctadecanoyl-CoA + NADP+ (R07759, EC 1.1.1.330). Catalysed by 17beta-estradiol 17-dehydrogenase / very-long-chain 3-oxoacyl-CoA reductase: spidey (123713079).
* 3-Hydroxyoctadecanoyl-CoA => (2E)-Octadecenoyl-CoA. 3-Hydroxyoctadecanoyl-CoA <=> (2E)-Octadecenoyl-CoA + H2O (R07760, EC 4.2.1.134). Catalysed by very-long-chain (3R)-3-hydroxyacyl-CoA dehydratase: Hacd2 (123707418), Hacd1 (123717845).
* (2E)-Octadecenoyl-CoA => Stearoyl-CoA. (2E)-Octadecenoyl-CoA + NADPH + H+ <=> Stearoyl-CoA + NADP+ (R07761, EC 1.3.1.93). Catalysed by very-long-chain enoyl-CoA reductase: Sc2 (123716584).
* Links Stearoyl-CoA and Oleoyl-CoA. Stearoyl-CoA + 2 Ferrocytochrome b5 + Oxygen + 2 H+ <=> Oleoyl-CoA + 2 Ferricytochrome b5 + 2 H2O (R02222, EC 1.14.19.1). Catalysed by stearoyl-CoA desaturase (Delta-9 desaturase): 123707057, 123708964, 123709743, DESAT4 (123714610), Desat3 (123717514), 123719989, 123720350, 123720452, BmorPDSN (123720702).
* L-Palmitoylcarnitine => Palmitoyl-CoA. Palmitoyl-CoA + L-Carnitine <=> CoA + L-Palmitoylcarnitine (R01923, EC 2.3.1.21). Catalysed by carnitine O-palmitoyltransferase 1, liver isoform: whd (123718493); carnitine O-palmitoyltransferase 2: CPT2 (123717359).
* Malonate => Malonyl-CoA. ATP + Malonate + CoA <=> AMP + Diphosphate + Malonyl-CoA (R12300, EC 6.2.1.76, 6.2.1.-). Catalysed by malonyl-CoA/methylmalonyl-CoA synthetase: Acsf3 (123706693).

Other genes on the map
* 123711059: elongation of very long chain fatty acids protein 4-like [K10249; EC 2.3.1.199]
* 123707961: elongation of very long chain fatty acids protein AAEL008004 [K10250; EC 2.3.1.199]
* Elovl7 (123708257): elongation of very long chain fatty acids protein-like [K10250; EC 2.3.1.199]
* 123709095: elongation of very long chain fatty acids protein AAEL008004 isoform X1 [K10250; EC 2.3.1.199]
* 123711917: elongation of very long chain fatty acids protein AAEL008004-like [K10250; EC 2.3.1.199]
* sit (123712444): elongation of very long chain fatty acids protein 7-like [K10250; EC 2.3.1.199]
* 123712581: elongation of very long chain fatty acids protein 7-like [K10250; EC 2.3.1.199]
* 123710124: estradiol 17-beta-dehydrogenase 8 [K13370; EC 1.1.1.62, 1.1.1.239]

Modules complete in this genome
* beta-Oxidation, acyl-CoA synthesis (M00086)
* Fatty acid elongation in endoplasmic reticulum (M00415)
* Fatty acid biosynthesis, initiation (M00082)
* Fatty acid biosynthesis, elongation (M00083)
* Fatty acid elongation in mitochondria (M00085)
* beta-Oxidation (M00087)
* beta-Oxidation, peroxisome, VLCFA (M00861)
